One subsystem of AGORA 1.03 Streptococcus australis ATCC 700641, a genome-scale metabolic model of Streptococcus australis ATCC 700641: 18 reactions and 2 genes.

reaction | equation | compartment | EC | gene rule | PMID
Hydrolysis of L-alanyl-L-aspartate | L-alanyl-L-aspartate + H2O <-> L-alanine + L-aspartate(1-) | cytosol | - | g.3629.peg.1715 or g.3629.peg.1253 | -
Hydrolysis of L-alanyl-L-glutamine | L-alanyl-L-glutamine + H2O <-> L-alanine + L-glutamine | cytosol | - | g.3629.peg.1715 or g.3629.peg.1253 | -
Hydrolysis of L-alanyl-L-glutamate | L-alanyl-L-glutamate + H2O <-> L-alanine + L-glutamate(1-) | cytosol | - | g.3629.peg.1715 or g.3629.peg.1253 | -
Hydrolysis of L-alanylglycine | L-alanylglycine + H2O <-> L-alanine + Glycine | cytosol | - | g.3629.peg.1715 or g.3629.peg.1253 | -
Hydrolysis of L-alanyl-L-histidine | L-alanyl-L-histidine + H2O <-> L-alanine + L-histidine | cytosol | - | g.3629.peg.1715 or g.3629.peg.1253 | -
Hydrolysis of L-alanyl-L-leucine | L-alanyl-L-leucine + H2O <-> L-alanine + L-leucine | cytosol | - | g.3629.peg.1715 or g.3629.peg.1253 | -
Hydrolysis of L-alanyl-L-threonine | L-alanyl-L-threonine + H2O <-> L-alanine + L-threonine | cytosol | - | g.3629.peg.1715 or g.3629.peg.1253 | -
Hydrolysis of L-methionyl-L-alanine | H2O + L-methionyl-L-alanine <-> L-alanine + L-methionine | cytosol | - | g.3629.peg.1715 or g.3629.peg.1253 | -
Hydrolysis of Glycyl-L-methionine | Glycyl-L-methionine + H2O <-> Glycine + L-methionine | cytosol | - | g.3629.peg.1715 or g.3629.peg.1253 | -
Hydrolysis of Glycyl-L-asparagine | Glycyl-L-asparagine + H2O <-> L-asparagine + Glycine | cytosol | - | g.3629.peg.1715 or g.3629.peg.1253 | -
Hydrolysis of Glycyl-L-aspartate | Glycyl-L-aspartate + H2O <-> L-aspartate(1-) + Glycine | cytosol | - | g.3629.peg.1715 or g.3629.peg.1253 | -
Hydrolysis of Glycyl-L-glutamine | Glycyl-L-glutamine + H2O <-> L-glutamine + Glycine | cytosol | - | g.3629.peg.1715 or g.3629.peg.1253 | -
Hydrolysis of Glycyl-L-glutamate | Glycyl-L-glutamate + H2O <-> L-glutamate(1-) + Glycine | cytosol | - | g.3629.peg.1715 or g.3629.peg.1253 | -
Hydrolysis of Glycylleucine | Glycylleucine + H2O <-> Glycine + L-leucine | cytosol | 3.4.11.2 | g.3629.peg.1715 or g.3629.peg.1253 | -
Hydrolysis of Glycylphenylalanine | Glycylphenylalanine + H2O <-> Glycine + L-phenylalanine | cytosol | 3.4.11.2, 3.4.13 | g.3629.peg.1715 or g.3629.peg.1253 | -
Hydrolysis of Prolylglycine | Glycylproline + H2O <-> Glycine + L-proline | cytosol | 3.4.13.18 | g.3629.peg.1715 or g.3629.peg.1253 | -
Hydrolysis of Glycyl-L-tyrosine | Glycyl-L-tyrosine + H2O <-> Glycine + L-tyrosine | cytosol | - | g.3629.peg.1715 or g.3629.peg.1253 | -
Gly-Cys aminopeptidase | Gly-Cys + H2O -> L-cysteine + Glycine | cytosol | - | g.3629.peg.1715 or g.3629.peg.1253 | -

Subsystem: Peptide metabolism